Fatty acid activation in Ethanoligenens harbinense YUAN 3
Subsystem of EMBL GEMs Ethanoligenens harbinense YUAN 3, a genome-scale metabolic model of Ethanoligenens harbinense YUAN 3. It holds 6 reactions and 1 gene.
The model file names no subsystems; reactions are grouped by the subsystem or pathway that their identifiers have in BiGG, VMH, KEGG or MetaCyc, so a group may be only a fragment of its pathway.

reaction | equation | compartment | EC | gene rule | PMID
Fatty acid  CoA ligase  hexadecanoate | ATP + CoA + Hexadecanoate (n-C16:0) → AMP + Palmitoyl-CoA (n-C16:0CoA) + Diphosphate | cytosol | 6.2.1.3 | WP_013484236.1 | -
Fatty acid  CoA ligase  hexadecenoate | ATP + CoA + Hexadecenoate (n-C16:1) → AMP + Hexadecenoyl-CoA (n-C16:1CoA) + Diphosphate | cytosol | - | WP_013484236.1 | -
Fatty acid  CoA ligase  octadecanoate | ATP + CoA + Octadecanoate (n-C18:0) → AMP + Diphosphate + Stearoyl-CoA (n-C18:0CoA) | cytosol | 6.2.1.3 | WP_013484236.1 | -
Fatty acid  CoA ligase  octadecenoate | ATP + CoA + Octadecenoate (n-C18:1) → AMP + Octadecenoyl-CoA (n-C18:1CoA) + Diphosphate | cytosol | - | WP_013484236.1 | -
Fatty-acid--CoA ligase | ATP + CoA + Arachidic acid → AMP + Diphosphate + Arachidyl coenzyme A | cytosol | - | WP_013484236.1 | -
Fatty-acid--CoA ligase (octanoate) | ATP + CoA + Octanoate (n-C8:0) → AMP + Octanoyl-CoA (n-C8:0CoA) + Diphosphate | cytosol | 6.2.1.3 | WP_013484236.1 | -